A KEGG organism pathway
Organism: Cryptococcus deneoformans B-3501A (Eukaryotes > Fungi > Basidiomycetes > Tremellomycetes)
Projected from a reference pathway through KEGG orthologs, so not all of it need apply to this organism.

## Reaction sequence 1
1) Dimethylallyl diphosphate + Isopentenyl diphosphate => Geranyl diphosphate. Dimethylallyl diphosphate + Isopentenyl diphosphate <=> Diphosphate + Geranyl diphosphate (R01658, EC 2.5.1.1). Catalysed by farnesyl diphosphate synthase: CNBE4510; geranylgeranyl diphosphate synthase, type III: CNBH0100.
2) Geranyl diphosphate + Isopentenyl diphosphate => trans,trans-Farnesyl diphosphate. Geranyl diphosphate + Isopentenyl diphosphate <=> Diphosphate + trans,trans-Farnesyl diphosphate (R02003, EC 2.5.1.10). Catalysed by farnesyl diphosphate synthase: CNBE4510; geranylgeranyl diphosphate synthase, type III: CNBH0100.
3) trans,trans-Farnesyl diphosphate + Isopentenyl diphosphate => Geranylgeranyl diphosphate. trans,trans-Farnesyl diphosphate + Isopentenyl diphosphate <=> Diphosphate + Geranylgeranyl diphosphate (R02061, EC 2.5.1.29). Catalysed by geranylgeranyl diphosphate synthase, type III: CNBH0100.

## Reaction sequence 2 (genes listed for only part of it)
1) Acetyl-CoA <=> Acetoacetyl-CoA. 2 Acetyl-CoA <=> CoA + Acetoacetyl-CoA (R00238, EC 2.3.1.9). Catalysed by acetyl-CoA C-acetyltransferase: CNBC1890.
2) Acetoacetyl-CoA + Acetyl-CoA => (S)-3-Hydroxy-3-methylglutaryl-CoA. (S)-3-Hydroxy-3-methylglutaryl-CoA + CoA <=> Acetyl-CoA + H2O + Acetoacetyl-CoA (R01978, EC 2.3.3.10). Catalysed by hydroxymethylglutaryl-CoA synthase: CNBG2100, CNBC2090.
3) (S)-3-Hydroxy-3-methylglutaryl-CoA => (R)-Mevalonate. (R)-Mevalonate + CoA + 2 NADP+ <=> (S)-3-Hydroxy-3-methylglutaryl-CoA + 2 NADPH + 2 H+ (R02082, EC 1.1.1.34). Catalysed by hydroxymethylglutaryl-CoA reductase (NADPH): CNBF0070.
4) (R)-Mevalonate => (R)-5-Phosphomevalonate. Reaction R02245. No gene is listed for this step.
5) (R)-5-Phosphomevalonate => (R)-5-Diphosphomevalonate. ATP + (R)-5-Phosphomevalonate <=> ADP + (R)-5-Diphosphomevalonate (R03245, EC 2.7.4.2). Catalysed by phosphomevalonate kinase: CNBM0120.
6) (R)-5-Diphosphomevalonate => Isopentenyl diphosphate. ATP + (R)-5-Diphosphomevalonate <=> ADP + Orthophosphate + Isopentenyl diphosphate + CO2 (R01121, EC 4.1.1.33). Catalysed by diphosphomevalonate decarboxylase: CNBI1880.
7) Isopentenyl diphosphate <=> Dimethylallyl diphosphate (R01123, EC 5.3.3.2). Catalysed by isopentenyl-diphosphate Delta-isomerase: CNBA2380.

## Further reactions
trans,trans-Farnesyl diphosphate => ditrans,polycis-Polyprenyl diphosphate. trans,trans-Farnesyl diphosphate + n Isopentenyl diphosphate <=> ditrans,polycis-Polyprenyl diphosphate + n Diphosphate (R05556, EC 2.5.1.87). Catalysed by ditrans,polycis-polyprenyl diphosphate synthase: CNBD2910.
trans,trans-Farnesyl diphosphate => all-trans-Hexaprenyl diphosphate. trans,trans-Farnesyl diphosphate + 3 Isopentenyl diphosphate <=> all-trans-Hexaprenyl diphosphate + 3 Diphosphate (R09245, EC 2.5.1.83). Catalysed by hexaprenyl diphosphate synthase: CNBH1650.
trans,trans-Farnesyl diphosphate => S-Farnesyl protein. trans,trans-Farnesyl diphosphate + Protein-cysteine <=> S-Farnesyl protein + Diphosphate (R09844, EC 2.5.1.58). Catalysed by protein farnesyltransferase subunit beta: CNBF2330; protein farnesyltransferase/geranylgeranyltransferase type-1 subunit alpha: CNBE3110.
S-Farnesyl protein => Protein C-terminal S-farnesyl-L-cysteine. S-Farnesyl protein + H2O <=> Protein C-terminal S-farnesyl-L-cysteine + Peptide (R09845, EC 3.4.24.84). Catalysed by STE24 endopeptidase: CNBD1440; intramembrane prenyl-peptidase: CNBK0370.
Protein C-terminal S-farnesyl-L-cysteine => Protein C-terminal S-farnesyl-L-cysteine methyl ester. S-Adenosyl-L-methionine + Protein C-terminal S-farnesyl-L-cysteine <=> S-Adenosyl-L-homocysteine + Protein C-terminal S-farnesyl-L-cysteine methyl ester (R04496, EC 2.1.1.100). Catalysed by protein-S-isoprenylcysteine O-methyltransferase: CNBC6220.
Farnesylcysteine => 2-trans,6-trans-Farnesal. Farnesylcysteine + Oxygen + H2O <=> 2-trans,6-trans-Farnesal + L-Cysteine + Hydrogen peroxide (R09562, EC 1.8.3.5, 1.8.3.6). Catalysed by prenylcysteine oxidase / farnesylcysteine lyase: CNBK1600.
Geranylgeranyl diphosphate => all-trans-Hexaprenyl diphosphate. Geranylgeranyl diphosphate + 2 Isopentenyl diphosphate <=> all-trans-Hexaprenyl diphosphate + 2 Diphosphate (R09246, EC 2.5.1.82). Catalysed by hexaprenyl diphosphate synthase: CNBH1650.

## Compounds on the reference map, across all species
Pyruvate; Acetyl-CoA; D-Glyceraldehyde 3-phosphate; Isopentenyl diphosphate; Dimethylallyl diphosphate; Acetoacetyl-CoA; Geranyl diphosphate; Geranylgeranyl diphosphate; (S)-3-Hydroxy-3-methylglutaryl-CoA; (R)-Mevalonate; trans,trans-Farnesyl diphosphate; Dolichyl diphosphate; (R)-5-Phosphomevalonate; (2E,6E)-Farnesol; (R)-5-Diphosphomevalonate; all-trans-Hexaprenyl diphosphate; cis-1,4-Polyisoprene; 2-trans,6-trans-Farnesal; all-trans-Nonaprenyl diphosphate; all-trans-Octaprenyl diphosphate; all-trans-Heptaprenyl diphosphate; Protein C-terminal S-farnesyl-L-cysteine; di-trans,poly-cis-Undecaprenyl diphosphate; Protein C-terminal S-farnesyl-L-cysteine methyl ester; Phytyl diphosphate; ditrans,polycis-Polyprenyl diphosphate; 2-C-Methyl-D-erythritol 4-phosphate; 4-(Cytidine 5'-diphospho)-2-C-methyl-D-erythritol; 2-Phospho-4-(cytidine 5'-diphospho)-2-C-methyl-D-erythritol; 1-Deoxy-D-xylulose 5-phosphate; 2-C-Methyl-D-erythritol 2,4-cyclodiphosphate; 1-Hydroxy-2-methyl-2-butenyl 4-diphosphate; Isoprene; 2-cis,6-trans-Farnesyl diphosphate; all-trans-Decaprenyl diphosphate; trans,octacis-Decaprenyl diphosphate; Farnesylcysteine; 2-cis,6-cis-Farnesyl diphosphate; tritrans,heptacis-Undecaprenyl diphosphate; trans,polycis-Polyprenyl diphosphate; S-Farnesyl protein; trans,trans-Farnesyl phosphate; Isopentenyl phosphate; (R)-Mevalonate 3-phosphate; (R)-Mevalonate 3,5-bisphosphate

This pathway is Terpenoid backbone biosynthesis - Cryptococcus deneoformans B-3501A.
KEGG pathway cnb00900
Class: Metabolism > Metabolism of terpenoids and polyketides

Terpenoids, also known as isoprenoids, are a large class of natural products consisting of isoprene (C5) units. There are two biosynthetic pathways, the mevalonate pathway and the non-mevalonate pathway or the MEP/DOXP pathway, for the terpenoid building blocks: isopentenyl diphosphate (IPP) and dimethylallyl diphosphate (DMAPP). The action of prenyltransferases then generates higher-order building blocks: geranyl diphosphate (GPP), farsenyl diphosphate (FPP), and geranylgeranyl diphosphate (GGPP), which are the precursors of monoterpenoids (C10), sesquiterpenoids (C15), and diterpenoids (C20), respectively. Condensation of these building blocks gives rise to the precursors of sterols (C30) and carotenoids (C40). The MEP/DOXP pathway is absent in higher animals and fungi, but in green plants the MEP/DOXP and mevalonate pathways co-exist in separate cellular compartments. The MEP/DOXP pathway, operating in the plastids, is responsible for the formation of essential oil monoterpenes and linalyl acetate, some sesquiterpenes, diterpenes, and carotenoids and phytol. The mevalonate pathway, operating in the cytosol, gives rise to triterpenes, sterols, and most sesquiterpenes.

## Modules complete in this genome
C10-C20 isoprenoid biosynthesis, non-plant eukaryotes (M00367)
